A KEGG organism pathway
Organism: Flavobacteriaceae bacterium AU392 (Prokaryotes > Bacteria > Bacteroidota > unclassified Flavobacteriaceae) (part 3 of 6)
Genes are placed on KEGG's reference pathway by orthology. The organism may not use every step.

Reaction sequence 36 (genes listed for only part of it):
7) 2,3,2'3'-Tetrakis(3-hydroxytetradecanoyl)-D-glucosaminyl-1,6-beta-D-glucosamine 1,4'-bisphosphate <=> 3-Deoxy-D-manno-octulosonyl-lipid IV(A). 2,3,2'3'-Tetrakis(3-hydroxytetradecanoyl)-D-glucosaminyl-1,6-beta-D-glucosamine 1,4'-bisphosphate + CMP-3-deoxy-D-manno-octulosonate <=> 3-Deoxy-D-manno-octulosonyl-lipid IV(A) + CMP (R04658, EC 2.4.99.12). Catalysed by 3-deoxy-D-manno-octulosonic-acid transferase: D1817_03605.
8) 3-Deoxy-D-manno-octulosonyl-lipid IV(A) <=> KDO2-lipid IVA. 3-Deoxy-D-manno-octulosonyl-lipid IV(A) + CMP-3-deoxy-D-manno-octulosonate <=> KDO2-lipid IVA + CMP (R05074, EC 2.4.99.13). Catalysed by 3-deoxy-D-manno-octulosonic-acid transferase: D1817_03605.
9) KDO2-lipid IVA <=> Lauroyl-KDO2-lipid IV(A). Dodecanoyl-[acyl-carrier protein] + KDO2-lipid IVA <=> Lauroyl-KDO2-lipid IV(A) + Acyl-carrier protein (R05146, EC 2.3.1.241). Catalysed by Kdo2-lipid IVA lauroyltransferase/acyltransferase: D1817_11405.
10) Lauroyl-KDO2-lipid IV(A) <=> KDO2-lipid A. Reaction R05075. No gene is listed for this step.

Reaction sequence 37 (genes listed for only part of it):
1) alpha-D-Glucose <=> alpha-D-Glucose 6-phosphate. Reaction R01786 or R02189 or R09085. No gene is listed for this step.
2) alpha-D-Glucose 6-phosphate <=> D-Fructose 6-phosphate (R13199, EC 5.3.1.9). Catalysed by glucose-6-phosphate isomerase: D1817_02675.
3) D-Fructose 6-phosphate <=> D-Fructose 1,6-bisphosphate. ATP + D-Fructose 6-phosphate <=> ADP + D-Fructose 1,6-bisphosphate (R00756, EC 2.7.1.11). Catalysed by 6-phosphofructokinase 1: pfkA (D1817_09675).
4) D-Fructose 1,6-bisphosphate <=> Glycerone phosphate + D-Glyceraldehyde 3-phosphate. Reaction R01068 (D1817_13650), as in step 7 of reaction sequence 9.
5) Glycerone phosphate <=> D-Glyceraldehyde 3-phosphate. Reaction R01015 (D1817_05250), as in step 6 of reaction sequence 9.
6) D-Glyceraldehyde 3-phosphate <=> 3-Phospho-D-glyceroyl phosphate. Reaction R01061 (gap, D1817_11965), as in step 5 of reaction sequence 9.
7) 3-Phospho-D-glyceroyl phosphate <=> 3-Phospho-D-glycerate. Reaction R01512 (D1817_01585), as in step 4 of reaction sequence 9.
8) 3-Phospho-D-glycerate <=> 2-Phospho-D-glycerate. Reaction R01518 (D1817_12670), as in step 3 of reaction sequence 9.
9) 2-Phospho-D-glycerate <=> Phosphoenolpyruvate. Reaction R00658 (D1817_04945), as in step 2 of reaction sequence 9.
10) Phosphoenolpyruvate <=> Pyruvate. ATP + Pyruvate <=> ADP + Phosphoenolpyruvate (R00200, EC 2.7.1.40). Catalysed by pyruvate kinase: pyk (D1817_02205).

Reaction sequence 38 (genes listed for only part of it):
1) L-Aspartate <=> 4-Phospho-L-aspartate. Reaction R00480 (D1817_00690, D1817_14515, D1817_03790, D1817_14725), as in step 1 of reaction sequence 7.
2) 4-Phospho-L-aspartate <=> L-Aspartate 4-semialdehyde. Reaction R02291 (D1817_02045), as in step 2 of reaction sequence 7.
3) L-Aspartate 4-semialdehyde <=> (2S,4S)-4-Hydroxy-2,3,4,5-tetrahydrodipicolinate. Reaction R10147 (D1817_11855), as in step 3 of reaction sequence 7.
4) (2S,4S)-4-Hydroxy-2,3,4,5-tetrahydrodipicolinate <=> 2,3,4,5-Tetrahydrodipicolinate. Reaction R04198 (dapB), as in step 4 of reaction sequence 7. Alternatively: Reaction R04199 (dapB), as in step 4 of reaction sequence 7.
5) 2,3,4,5-Tetrahydrodipicolinate <=> N-Succinyl-2-L-amino-6-oxoheptanedioate. Succinyl-CoA + 2,3,4,5-Tetrahydrodipicolinate + H2O <=> CoA + N-Succinyl-2-L-amino-6-oxoheptanedioate (R04365, EC 2.3.1.117). Catalysed by 2,3,4,5-tetrahydropyridine-2,6-dicarboxylate N-succinyltransferase: D1817_13150.
6) N-Succinyl-2-L-amino-6-oxoheptanedioate <=> N-Succinyl-LL-2,6-diaminoheptanedioate. N-Succinyl-LL-2,6-diaminoheptanedioate + 2-Oxoglutarate <=> N-Succinyl-2-L-amino-6-oxoheptanedioate + L-Glutamate (R04475, EC 2.6.1.17). Catalysed by acetylornithine/N-succinyldiaminopimelate aminotransferase: D1817_06360, D1817_14775.
7) N-Succinyl-LL-2,6-diaminoheptanedioate <=> LL-2,6-Diaminoheptanedioate. Reaction R02734. No gene is listed for this step.
8) LL-2,6-Diaminoheptanedioate <=> meso-2,6-Diaminoheptanedioate. Reaction R02735 (D1817_11955), as in step 6 of reaction sequence 7.
9) meso-2,6-Diaminoheptanedioate <=> L-Lysine. Reaction R00451 (lysA), as in step 7 of reaction sequence 7.

Reaction sequence 39 (genes listed for only part of it):
1) GTP <=> 2,5-Diamino-6-(5-phospho-D-ribosylamino)pyrimidin-4(3H)-one. GTP + 4 H2O <=> Formate + 2,5-Diamino-6-(5-phospho-D-ribosylamino)pyrimidin-4(3H)-one + 2 Orthophosphate (R00425, EC 3.5.4.25). Catalysed by 3,4-dihydroxy 2-butanone 4-phosphate synthase / GTP cyclohydrolase II: ribB (D1817_07905).
2) 2,5-Diamino-6-(5-phospho-D-ribosylamino)pyrimidin-4(3H)-one <=> 5-Amino-6-(5'-phosphoribosylamino)uracil. 2,5-Diamino-6-(5-phospho-D-ribosylamino)pyrimidin-4(3H)-one + H2O <=> 5-Amino-6-(5'-phosphoribosylamino)uracil + Ammonia (R03459, EC 3.5.4.26). Catalysed by diaminohydroxyphosphoribosylaminopyrimidine deaminase / 5-amino-6-(5-phosphoribosylamino)uracil reductase: ribD (D1817_11900).
3) 5-Amino-6-(5'-phosphoribosylamino)uracil <=> 5-Amino-6-(5'-phospho-D-ribitylamino)uracil. 5-Amino-6-(5'-phospho-D-ribitylamino)uracil + NADP+ <=> 5-Amino-6-(5'-phosphoribosylamino)uracil + NADPH + H+ (R03458, EC 1.1.1.193). Catalysed by diaminohydroxyphosphoribosylaminopyrimidine deaminase / 5-amino-6-(5-phosphoribosylamino)uracil reductase: ribD.
4) 5-Amino-6-(5'-phospho-D-ribitylamino)uracil <=> 5-Amino-6-(1-D-ribitylamino)uracil. Reaction R07280. No gene is listed for this step.
5) New starting compound: D-Ribulose 5-phosphate <=> L-3,4-Dihydroxybutan-2-one 4-phosphate. D-Ribulose 5-phosphate <=> L-3,4-Dihydroxybutan-2-one 4-phosphate + Formate (R07281, EC 4.1.99.12). Catalysed by 3,4-dihydroxy 2-butanone 4-phosphate synthase / GTP cyclohydrolase II: ribB.
6) 5-Amino-6-(1-D-ribitylamino)uracil + L-3,4-Dihydroxybutan-2-one 4-phosphate <=> 6,7-Dimethyl-8-(D-ribityl)lumazine. 5-Amino-6-(1-D-ribitylamino)uracil + L-3,4-Dihydroxybutan-2-one 4-phosphate <=> 6,7-Dimethyl-8-(D-ribityl)lumazine + 2 H2O + Orthophosphate (R04457, EC 2.5.1.78). Catalysed by 6,7-dimethyl-8-ribityllumazine synthase: D1817_06540.
7) 6,7-Dimethyl-8-(D-ribityl)lumazine <=> Riboflavin. 2 6,7-Dimethyl-8-(D-ribityl)lumazine <=> Riboflavin + 5-Amino-6-(1-D-ribitylamino)uracil (R00066, EC 2.5.1.9). Catalysed by riboflavin synthase: D1817_01910.
8) Riboflavin <=> FMN. ATP + Riboflavin <=> ADP + FMN (R00549, EC 2.7.1.26). Catalysed by riboflavin kinase / FMN adenylyltransferase: D1817_14620.
9) FMN <=> FAD. ATP + FMN <=> Diphosphate + FAD (R00161, EC 2.7.7.2). Catalysed by riboflavin kinase / FMN adenylyltransferase: D1817_14620.

Reaction sequence 40 (genes listed for only part of it):
1) Chorismate <=> Isochorismate (R01717, EC 5.4.4.2). Catalysed by isochorismate synthase: D1817_08255.
2) Isochorismate <=> 2-Succinyl-5-enolpyruvyl-6-hydroxy-3-cyclohexene-1-carboxylate. Isochorismate + 2-Oxoglutarate <=> 2-Succinyl-5-enolpyruvyl-6-hydroxy-3-cyclohexene-1-carboxylate + CO2 (R08165, EC 2.2.1.9). Catalysed by 2-succinyl-5-enolpyruvyl-6-hydroxy-3-cyclohexene-1-carboxylate synthase: D1817_08260.
3) 2-Succinyl-5-enolpyruvyl-6-hydroxy-3-cyclohexene-1-carboxylate <=> (1R,6R)-6-Hydroxy-2-succinylcyclohexa-2,4-diene-1-carboxylate. Reaction R08166. No gene is listed for this step.
4) (1R,6R)-6-Hydroxy-2-succinylcyclohexa-2,4-diene-1-carboxylate <=> 2-Succinylbenzoate. 2-Succinylbenzoate + H2O <=> (1R,6R)-6-Hydroxy-2-succinylcyclohexa-2,4-diene-1-carboxylate (R04031, EC 4.2.1.113). Catalysed by o-succinylbenzoate synthase: D1817_08290.
5) 2-Succinylbenzoate <=> 2-Succinylbenzoyl-CoA. ATP + 2-Succinylbenzoate + CoA <=> AMP + Diphosphate + 2-Succinylbenzoyl-CoA (R04030, EC 6.2.1.26). Catalysed by o-succinylbenzoate---CoA ligase: D1817_08300.
6) 2-Succinylbenzoyl-CoA <=> 1,4-Dihydroxy-2-naphthoyl-CoA. 2-Succinylbenzoyl-CoA <=> 1,4-Dihydroxy-2-naphthoyl-CoA + H2O (R07263, EC 4.1.3.36). Catalysed by naphthoate synthase: D1817_08280.
7) 1,4-Dihydroxy-2-naphthoyl-CoA <=> 1,4-Dihydroxy-2-naphthoate. 1,4-Dihydroxy-2-naphthoyl-CoA + H2O <=> 1,4-Dihydroxy-2-naphthoate + CoA (R07262, EC 3.1.2.28). Catalysed by 1,4-dihydroxy-2-naphthoyl-CoA hydrolase: D1817_08250.
8) 1,4-Dihydroxy-2-naphthoate + all-trans-Polyprenyl diphosphate <=> Demethylmenaquinol. all-trans-Polyprenyl diphosphate + 1,4-Dihydroxy-2-naphthoate <=> Demethylmenaquinol + Diphosphate + CO2 (R10757, EC 2.5.1.74). Catalysed by 1,4-dihydroxy-2-naphthoate polyprenyltransferase: menA (D1817_08285).
9) Demethylmenaquinol <=> Menaquinol. Demethylmenaquinol + S-Adenosyl-L-methionine <=> Menaquinol + S-Adenosyl-L-homocysteine (R09736, EC 2.1.1.163). Catalysed by demethylmenaquinone methyltransferase / 2-methoxy-6-polyprenyl-1,4-benzoquinol methylase: ubiE (D1817_13630).

Reaction sequence 41 (genes listed for only part of it):
1) Malonyl-[acyl-carrier protein] <=> Malonyl-[acp] methyl ester. Reaction R09543. No gene is listed for this step.
2) Malonyl-[acp] methyl ester <=> 3-Ketoglutaryl-[acp] methyl ester. Malonyl-[acp] methyl ester + Malonyl-[acyl-carrier protein] <=> 3-Ketoglutaryl-[acp] methyl ester + CO2 + Acyl-carrier protein (R10115, EC 2.3.1.179). Catalysed by 3-oxoacyl-[acyl-carrier-protein] synthase II: D1817_01980, fabF.
3) 3-Ketoglutaryl-[acp] methyl ester <=> 3-Hydroxyglutaryl-[acp] methyl ester. 3-Ketoglutaryl-[acp] methyl ester + NADPH + H+ <=> 3-Hydroxyglutaryl-[acp] methyl ester + NADP+ (R10116, EC 1.1.1.100). Catalysed by 3-oxoacyl-[acyl-carrier protein] reductase: fabG, D1817_09300, D1817_09305, D1817_10200, D1817_12580.
4) 3-Hydroxyglutaryl-[acp] methyl ester <=> Enoylglutaryl-[acp] methyl ester. 3-Hydroxyglutaryl-[acp] methyl ester <=> Enoylglutaryl-[acp] methyl ester + H2O (R10117, EC 4.2.1.59). Catalysed by 3-hydroxyacyl-[acyl-carrier-protein] dehydratase: D1817_01975.
5) Enoylglutaryl-[acp] methyl ester <=> Glutaryl-[acp] methyl ester. Enoylglutaryl-[acp] methyl ester + NADPH + H+ <=> Glutaryl-[acp] methyl ester + NADP+ (R10118, EC 1.3.1.10). Catalysed by enoyl-[acyl-carrier protein] reductase I: D1817_11820.
6) Glutaryl-[acp] methyl ester <=> 3-Ketopimeloyl-[acp] methyl ester. Glutaryl-[acp] methyl ester + Malonyl-[acyl-carrier protein] <=> 3-Ketopimeloyl-[acp] methyl ester + CO2 + Acyl-carrier protein (R10119, EC 2.3.1.179). Catalysed by 3-oxoacyl-[acyl-carrier-protein] synthase II: D1817_01980, fabF.
7) 3-Ketopimeloyl-[acp] methyl ester <=> 3-Hydroxypimeloyl-[acp] methyl ester. 3-Ketopimeloyl-[acp] methyl ester + NADPH + H+ <=> 3-Hydroxypimeloyl-[acp] methyl ester + NADP+ (R10120, EC 1.1.1.100). Catalysed by 3-oxoacyl-[acyl-carrier protein] reductase: fabG, D1817_09300, D1817_09305, D1817_10200, D1817_12580.
8) 3-Hydroxypimeloyl-[acp] methyl ester <=> Enoylpimeloyl-[acp] methyl ester. 3-Hydroxypimeloyl-[acp] methyl ester <=> Enoylpimeloyl-[acp] methyl ester + H2O (R10121, EC 4.2.1.59). Catalysed by 3-hydroxyacyl-[acyl-carrier-protein] dehydratase: D1817_01975.
9) Enoylpimeloyl-[acp] methyl ester <=> Pimeloyl-[acyl-carrier protein] methyl ester. Enoylpimeloyl-[acp] methyl ester + NADPH + H+ <=> Pimeloyl-[acyl-carrier protein] methyl ester + NADP+ (R10122, EC 1.3.1.10). Catalysed by enoyl-[acyl-carrier protein] reductase I: D1817_11820.
10) Pimeloyl-[acyl-carrier protein] methyl ester <=> Pimeloyl-[acyl-carrier protein]. Reaction R09725. No gene is listed for this step.

Reaction sequence 42 (genes listed for only part of it):
1) L-Aspartate <=> 4-Phospho-L-aspartate. Reaction R00480 (D1817_00690, D1817_14515, D1817_03790, D1817_14725), as in step 1 of reaction sequence 7.
2) 4-Phospho-L-aspartate <=> L-Aspartate 4-semialdehyde. Reaction R02291 (D1817_02045), as in step 2 of reaction sequence 7.
3) L-Aspartate 4-semialdehyde <=> L-Homoserine. Reaction R01773 (D1817_03790, D1817_14725), as in step 3 of reaction sequence 11. Alternatively: Reaction R01775 (D1817_03790, D1817_14725), as in step 3 of reaction sequence 11.
4) L-Homoserine <=> O-Succinyl-L-homoserine. Reaction R01777. No gene is listed for this step.
5) O-Succinyl-L-homoserine <=> L-Cystathionine. Reaction R03260. No gene is listed for this step.
6) From the product of step 3: L-Homoserine <=> O-Phospho-L-homoserine. Reaction R01771 (D1817_14720), as in step 4 of reaction sequence 11.
7) O-Phospho-L-homoserine <=> L-Cystathionine. Reaction R13363. No gene is listed for this step.
8) L-Cystathionine <=> L-Homocysteine. L-Cystathionine + H2O <=> L-Homocysteine + Ammonia + Pyruvate (R01286, EC 4.4.1.13). Catalysed by cysteine-S-conjugate beta-lyase: D1817_02405.
9) L-Homocysteine <=> L-Methionine. 5-Methyltetrahydrofolate + L-Homocysteine <=> Tetrahydrofolate + L-Methionine (R00946, EC 2.1.1.13). Catalysed by 5-methyltetrahydrofolate--homocysteine methyltransferase: D1817_03860, metH (D1817_03865).

Reaction sequence 43 (genes listed for only part of it):
1) Cob(II)yrinate a,c diamide <=> Adenosyl cobyrinate a,c diamide. 2 ATP + 2 Cob(II)yrinate a,c diamide + [Reduced NADPH---hemoprotein reductase] <=> 2 Triphosphate + 2 Adenosyl cobyrinate a,c diamide + [Oxidized NADPH---hemoprotein reductase] (R12184, EC 2.5.1.17). Catalysed by cob(I)alamin adenosyltransferase: D1817_13035.
2) Adenosyl cobyrinate a,c diamide <=> Adenosyl cobyrinate hexaamide. Reaction R05225. No gene is listed for this step.
3) Adenosyl cobyrinate hexaamide <=> Adenosyl cobinamide. Reaction R07302. No gene is listed for this step.
4) Adenosyl cobinamide <=> Adenosyl cobinamide phosphate. Adenosyl cobinamide + ATP <=> Adenosyl cobinamide phosphate + ADP (R05221, EC 2.7.1.156). Catalysed by adenosylcobinamide kinase / adenosylcobinamide-phosphate guanylyltransferase: D1817_07290. Alternatively: Adenosyl cobinamide + GTP <=> Adenosyl cobinamide phosphate + GDP (R06558, EC 2.7.1.156). Catalysed by adenosylcobinamide kinase / adenosylcobinamide-phosphate guanylyltransferase: D1817_07290.
5) Adenosyl cobinamide phosphate <=> Adenosine-GDP-cobinamide. Adenosyl cobinamide phosphate + GTP <=> Adenosine-GDP-cobinamide + Diphosphate (R05222, EC 2.7.7.62). Catalysed by adenosylcobinamide kinase / adenosylcobinamide-phosphate guanylyltransferase: D1817_07290.
6) New starting compound: Dimethylbenzimidazole <=> N1-(5-Phospho-alpha-D-ribosyl)-5,6-dimethylbenzimidazole. Nicotinate D-ribonucleotide + Dimethylbenzimidazole <=> Nicotinate + N1-(5-Phospho-alpha-D-ribosyl)-5,6-dimethylbenzimidazole + H+ (R04148, EC 2.4.2.21). Catalysed by nicotinate-nucleotide--dimethylbenzimidazole phosphoribosyltransferase: cobT (D1817_07285).
7) N1-(5-Phospho-alpha-D-ribosyl)-5,6-dimethylbenzimidazole <=> alpha-Ribazole. N1-(5-Phospho-alpha-D-ribosyl)-5,6-dimethylbenzimidazole + H2O <=> alpha-Ribazole + Orthophosphate (R04594, EC 3.1.3.73). Catalysed by alpha-ribazole phosphatase: cobC (D1817_07275).
8) Adenosine-GDP-cobinamide + alpha-Ribazole <=> Cobamide coenzyme. Cobamide coenzyme + GMP <=> Adenosine-GDP-cobinamide + alpha-Ribazole (R05223, EC 2.7.8.26). Catalysed by adenosylcobinamide-GDP ribazoletransferase: D1817_07280.

Reaction sequence 44 (genes listed for only part of it):
1) L-Glutamyl-tRNA(Glu) <=> (S)-4-Amino-5-oxopentanoate. Reaction R04109 (hemA), as in step 2 of reaction sequence 5.
2) (S)-4-Amino-5-oxopentanoate <=> 5-Aminolevulinate. Reaction R02272 (hemL), as in step 3 of reaction sequence 5.
3) 5-Aminolevulinate <=> Porphobilinogen. Reaction R00036 (D1817_01090), as in step 4 of reaction sequence 5.
4) Porphobilinogen <=> Hydroxymethylbilane. Reaction R00084 (D1817_01055), as in step 5 of reaction sequence 5.
5) Hydroxymethylbilane <=> Uroporphyrinogen III. Reaction R03165 (D1817_00340), as in step 6 of reaction sequence 5.
6) Uroporphyrinogen III <=> Precorrin 2. 2 S-Adenosyl-L-methionine + Uroporphyrinogen III <=> 2 S-Adenosyl-L-homocysteine + Precorrin 2 (R03194, EC 2.1.1.107). Catalysed by uroporphyrin-III C-methyltransferase: cobA (D1817_03830).
7) Precorrin 2 <=> Sirohydrochlorin. Precorrin 2 + NAD+ <=> Sirohydrochlorin + NADH + H+ (R03947, EC 1.3.1.76). Catalysed by precorrin-2 dehydrogenase: D1817_03835.
8) Sirohydrochlorin <=> Siroheme. Reaction R02864. No gene is listed for this step.

Reaction sequence 45 (genes listed for only part of it):
1) Phenylacetic acid <=> Phenylacetyl-CoA. Reaction R02539. No gene is listed for this step.
2) Phenylacetyl-CoA <=> 2-(1,2-Epoxy-1,2-dihydrophenyl)acetyl-CoA. Phenylacetyl-CoA + Oxygen + NADPH + H+ <=> 2-(1,2-Epoxy-1,2-dihydrophenyl)acetyl-CoA + H2O + NADP+ (R09838, EC 1.14.13.149). Catalysed by ring-1,2-phenylacetyl-CoA epoxidase subunit PaaA: D1817_04465; ring-1,2-phenylacetyl-CoA epoxidase subunit PaaB: D1817_04470; ring-1,2-phenylacetyl-CoA epoxidase subunit PaaC: paaI (D1817_04475); ring-1,2-phenylacetyl-CoA epoxidase subunit PaaD: paaJ (D1817_04480); ring-1,2-phenylacetyl-CoA epoxidase subunit PaaE: D1817_01360, paaK (D1817_04460).
3) 2-(1,2-Epoxy-1,2-dihydrophenyl)acetyl-CoA <=> 2-Oxepin-2(3H)-ylideneacetyl-CoA (R09837, EC 5.3.3.18). Catalysed by 2-(1,2-epoxy-1,2-dihydrophenyl)acetyl-CoA isomerase: D1817_04485.
4) 2-Oxepin-2(3H)-ylideneacetyl-CoA <=> 3-Oxo-5,6-dehydrosuberyl-CoA semialdehyde. 2-Oxepin-2(3H)-ylideneacetyl-CoA + H2O <=> 3-Oxo-5,6-dehydrosuberyl-CoA semialdehyde (R09836, EC 3.3.2.12). Catalysed by oxepin-CoA hydrolase / 3-oxo-5,6-dehydrosuberyl-CoA semialdehyde dehydrogenase: paaZ (D1817_04520).
5) 3-Oxo-5,6-dehydrosuberyl-CoA semialdehyde <=> 3-Oxo-5,6-dehydrosuberyl-CoA. 3-Oxo-5,6-dehydrosuberyl-CoA semialdehyde + NADP+ + H2O <=> 3-Oxo-5,6-dehydrosuberyl-CoA + NADPH + H+ (R09820, EC 1.2.1.91). Catalysed by oxepin-CoA hydrolase / 3-oxo-5,6-dehydrosuberyl-CoA semialdehyde dehydrogenase: paaZ.
6) 3-Oxo-5,6-dehydrosuberyl-CoA <=> 5-Carboxy-2-pentenoyl-CoA. 3-Oxo-5,6-dehydrosuberyl-CoA + CoA <=> 5-Carboxy-2-pentenoyl-CoA + Acetyl-CoA (R09839, EC 2.3.1.223). Catalysed by 2-(1,2-epoxy-1,2-dihydrophenyl)acetyl-CoA isomerase: D1817_04485.
7) 5-Carboxy-2-pentenoyl-CoA <=> (3S)-3-Hydroxyadipyl-CoA. Reaction R06942. No gene is listed for this step.
8) (3S)-3-Hydroxyadipyl-CoA <=> 3-Oxoadipyl-CoA. (3S)-3-Hydroxyadipyl-CoA + NAD+ <=> 3-Oxoadipyl-CoA + NADH + H+ (R06941, EC 1.1.1.157). Catalysed by 3-hydroxybutyryl-CoA dehydrogenase: D1817_04495, D1817_11765.
9) 3-Oxoadipyl-CoA <=> Succinyl-CoA. Succinyl-CoA + Acetyl-CoA <=> CoA + 3-Oxoadipyl-CoA (R00829, EC 2.3.1.16). Catalysed by acetyl-CoA acyltransferase: D1817_07020.

Reaction sequence 46 (genes listed for only part of it):
1) L-Tryptophan <=> L-Formylkynurenine. L-Tryptophan + Oxygen <=> L-Formylkynurenine (R00678, EC 1.13.11.11). Catalysed by tryptophan 2,3-dioxygenase: D1817_02665.
2) L-Formylkynurenine <=> L-Kynurenine. Reaction R01959. No gene is listed for this step.
3) L-Kynurenine <=> 3-Hydroxy-L-kynurenine. L-Kynurenine + Oxygen + NADPH + H+ <=> 3-Hydroxy-L-kynurenine + NADP+ + H2O (R01960, EC 1.14.13.9). Catalysed by kynurenine 3-monooxygenase: D1817_12565.
4) 3-Hydroxy-L-kynurenine <=> 3-Hydroxyanthranilate. 3-Hydroxy-L-kynurenine + H2O <=> 3-Hydroxyanthranilate + L-Alanine (R02668, EC 3.7.1.3). Catalysed by kynureninase: kynU (D1817_12560).
5) 3-Hydroxyanthranilate <=> 2-Amino-3-carboxymuconate semialdehyde. 3-Hydroxyanthranilate + Oxygen <=> 2-Amino-3-carboxymuconate semialdehyde (R02665, EC 1.13.11.6). Catalysed by 3-hydroxyanthranilate 3,4-dioxygenase: D1817_12585.
6) 2-Amino-3-carboxymuconate semialdehyde <=> Quinolinate. Quinolinate + H2O <=> 2-Amino-3-carboxymuconate semialdehyde (R04293). Non-enzymatic.
7) Quinolinate <=> Nicotinate D-ribonucleotide. Nicotinate D-ribonucleotide + Diphosphate + CO2 <=> Quinolinate + 5-Phospho-alpha-D-ribose 1-diphosphate (R03348, EC 2.4.2.19). Catalysed by nicotinate-nucleotide pyrophosphorylase (carboxylating): nadC (D1817_07440).
8) Nicotinate D-ribonucleotide <=> Deamino-NAD+. ATP + Nicotinate D-ribonucleotide <=> Diphosphate + Deamino-NAD+ (R03005, EC 2.7.7.18). Catalysed by nicotinate-nucleotide adenylyltransferase: D1817_02365.
9) Deamino-NAD+ <=> NAD+. ATP + Deamino-NAD+ + Ammonia <=> AMP + Diphosphate + NAD+ (R00189, EC 6.3.1.5). Catalysed by NAD+ synthase: nadE (D1817_03980).

Reaction sequence 47 (genes listed for only part of it):
1) Sulfur-carrier protein <=> Adenylyl-[sulfur-carrier protein]. Reaction R07459. No gene is listed for this step.
2) Adenylyl-[sulfur-carrier protein] <=> Thiocarboxy-[sulfur-carrier protein]. Reaction R07461. No gene is listed for this step.
3) New starting compound: L-Tyrosine <=> Iminoglycine. L-Tyrosine + S-Adenosyl-L-methionine + Reduced acceptor <=> Iminoglycine + 4-Cresol + 5'-Deoxyadenosine + L-Methionine + Acceptor (R10246, EC 4.1.99.19). Catalysed by 2-iminoacetate synthase: thiH (D1817_01680).
4) 1-Deoxy-D-xylulose 5-phosphate + Iminoglycine + Thiocarboxy-[sulfur-carrier protein] <=> 2-[(2R,5Z)-2-Carboxy-4-methylthiazol-5(2H)-ylidene]ethyl phosphate. 1-Deoxy-D-xylulose 5-phosphate + Iminoglycine + Thiocarboxy-[sulfur-carrier protein] <=> 2-[(2R,5Z)-2-Carboxy-4-methylthiazol-5(2H)-ylidene]ethyl phosphate + Sulfur-carrier protein + 2 H2O (R10247, EC 2.8.1.10). Catalysed by thiazole synthase: D1817_01685.
5) 2-[(2R,5Z)-2-Carboxy-4-methylthiazol-5(2H)-ylidene]ethyl phosphate <=> 2-(2-Carboxy-4-methylthiazol-5-yl)ethyl phosphate. Reaction R09977. No gene is listed for this step.
6) New starting compound: Aminoimidazole ribotide <=> 4-Amino-2-methyl-5-(phosphooxymethyl)pyrimidine. Aminoimidazole ribotide + S-Adenosyl-L-methionine <=> 4-Amino-2-methyl-5-(phosphooxymethyl)pyrimidine + 5'-Deoxyadenosine + L-Methionine + Formate + CO (R03472, EC 4.1.99.17). Catalysed by phosphomethylpyrimidine synthase: thiC (D1817_01705).
7) 4-Amino-2-methyl-5-(phosphooxymethyl)pyrimidine <=> 4-Amino-5-hydroxymethyl-2-methylpyrimidine diphosphate. ATP + 4-Amino-2-methyl-5-(phosphooxymethyl)pyrimidine <=> ADP + 4-Amino-5-hydroxymethyl-2-methylpyrimidine diphosphate (R04509, EC 2.7.4.7). Catalysed by hydroxymethylpyrimidine/phosphomethylpyrimidine kinase: D1817_01695.
8) 4-Amino-5-hydroxymethyl-2-methylpyrimidine diphosphate + 2-(2-Carboxy-4-methylthiazol-5-yl)ethyl phosphate <=> Thiamin monophosphate. 4-Amino-5-hydroxymethyl-2-methylpyrimidine diphosphate + 2-(2-Carboxy-4-methylthiazol-5-yl)ethyl phosphate <=> Thiamin monophosphate + Diphosphate + CO2 (R10712, EC 2.5.1.3). Catalysed by thiamine-phosphate pyrophosphorylase: thiE (D1817_01690), D1817_01700, D1817_10475.
9) Thiamin monophosphate <=> Thiamin diphosphate. ATP + Thiamin monophosphate <=> ADP + Thiamin diphosphate (R00617, EC 2.7.4.16). Catalysed by thiamine-monophosphate kinase: thiL (D1817_00740).

Reaction sequence 48:
1) L-Glutamine <=> Carbamoyl phosphate. 2 ATP + L-Glutamine + HCO3- + H2O <=> 2 ADP + Orthophosphate + L-Glutamate + Carbamoyl phosphate (R00575, EC 6.3.5.5). Catalysed by carbamoyl-phosphate synthase large subunit: D1817_07215; carbamoyl-phosphate synthase small subunit: D1817_04940.
2) Carbamoyl phosphate <=> N-Carbamoyl-L-aspartate. Carbamoyl phosphate + L-Aspartate <=> Orthophosphate + N-Carbamoyl-L-aspartate (R01397, EC 2.1.3.2). Catalysed by aspartate carbamoyltransferase catalytic subunit: D1817_09980.
3) N-Carbamoyl-L-aspartate <=> (S)-Dihydroorotate. (S)-Dihydroorotate + H2O <=> N-Carbamoyl-L-aspartate (R01993, EC 3.5.2.3). Catalysed by dihydroorotase: D1817_00325, D1817_08605.
4) (S)-Dihydroorotate <=> Orotate. (S)-Dihydroorotate + Quinone <=> Orotate + Hydroquinone (R01868, EC 1.3.5.2). Catalysed by dihydroorotate dehydrogenase: D1817_12275.
5) Orotate + 5-Phospho-alpha-D-ribose 1-diphosphate <=> Orotidine 5'-phosphate. Orotidine 5'-phosphate + Diphosphate <=> Orotate + 5-Phospho-alpha-D-ribose 1-diphosphate (R01870, EC 2.4.2.10). Catalysed by orotate phosphoribosyltransferase: D1817_12415.
6) Orotidine 5'-phosphate <=> UMP. Orotidine 5'-phosphate <=> UMP + CO2 (R00965, EC 4.1.1.23). Catalysed by orotidine-5'-phosphate decarboxylase: pyrF (D1817_05405).

Reaction sequence 49 (genes listed for only part of it):
1) L-Tryptophan <=> L-Formylkynurenine. Reaction R00678 (D1817_02665), as in step 1 of reaction sequence 46.
2) L-Formylkynurenine <=> L-Kynurenine. Reaction R01959. No gene is listed for this step.
3) L-Kynurenine <=> 3-Hydroxy-L-kynurenine. Reaction R01960 (D1817_12565), as in step 3 of reaction sequence 46.
4) 3-Hydroxy-L-kynurenine <=> 3-Hydroxyanthranilate. Reaction R02668 (kynU), as in step 4 of reaction sequence 46.
5) 3-Hydroxyanthranilate <=> 2-Amino-3-carboxymuconate semialdehyde. Reaction R02665 (D1817_12585), as in step 5 of reaction sequence 46.
6) 2-Amino-3-carboxymuconate semialdehyde <=> 2-Aminomuconate semialdehyde. 2-Amino-3-carboxymuconate semialdehyde <=> 2-Aminomuconate semialdehyde + CO2 (R04323, EC 4.1.1.45). Catalysed by aminocarboxymuconate-semialdehyde decarboxylase: D1817_12590.
7) 2-Aminomuconate semialdehyde <=> 2-Aminomuconate. 2-Aminomuconate semialdehyde + NAD+ + H2O <=> 2-Aminomuconate + H+ + NADH (R03889, EC 1.2.1.32). Catalysed by aminomuconate-semialdehyde/2-hydroxymuconate-6-semialdehyde dehydrogenase: D1817_12575.

Reaction sequence 50 (genes listed for only part of it):
1) L-Glutamate <=> N-Acetyl-L-glutamate. Reaction R00259. No gene is listed for this step.
2) N-Acetyl-L-glutamate <=> N-Acetyl-L-glutamate 5-phosphate. ATP + N-Acetyl-L-glutamate <=> ADP + N-Acetyl-L-glutamate 5-phosphate (R02649, EC 2.7.2.8). Catalysed by acetylglutamate kinase: argB (D1817_14765).
3) N-Acetyl-L-glutamate 5-phosphate <=> N-Acetyl-L-glutamate 5-semialdehyde. N-Acetyl-L-glutamate 5-semialdehyde + Orthophosphate + NADP+ <=> N-Acetyl-L-glutamate 5-phosphate + NADPH + H+ (R03443, EC 1.2.1.38). Catalysed by N-acetyl-gamma-glutamyl-phosphate reductase: D1817_14780.
4) N-Acetyl-L-glutamate 5-semialdehyde <=> N-Acetylornithine. N-Acetylornithine + 2-Oxoglutarate <=> N-Acetyl-L-glutamate 5-semialdehyde + L-Glutamate (R02283, EC 2.6.1.11). Catalysed by acetylornithine/N-succinyldiaminopimelate aminotransferase: D1817_06360, D1817_14775.
5) N-Acetylornithine + Carbamoyl phosphate <=> N-Acetyl-L-citrulline. Reaction R07245. No gene is listed for this step.
6) N-Acetyl-L-citrulline <=> L-Citrulline. N-Acetyl-L-citrulline + H2O <=> Acetate + L-Citrulline (R09107, EC 3.5.1.16). Catalysed by acetylornithine deacetylase: D1817_14760.
7) L-Citrulline + L-Aspartate <=> N-(L-Arginino)succinate. ATP + L-Citrulline + L-Aspartate <=> AMP + Diphosphate + N-(L-Arginino)succinate (R01954, EC 6.3.4.5). Catalysed by argininosuccinate synthase: D1817_14785.
8) N-(L-Arginino)succinate <=> L-Arginine + Fumarate. N-(L-Arginino)succinate <=> Fumarate + L-Arginine (R01086, EC 4.3.2.1). Catalysed by argininosuccinate lyase: argH (D1817_14755).

Reaction sequence 51 (genes listed for only part of it):
1) GTP <=> Formamidopyrimidine nucleoside triphosphate. Reaction R00428 (folE), as in step 1 of reaction sequence 35.
2) Formamidopyrimidine nucleoside triphosphate <=> 2,5-Diaminopyrimidine nucleoside triphosphate. Reaction R05046 (folE), as in step 2 of reaction sequence 35.
3) 2,5-Diaminopyrimidine nucleoside triphosphate <=> 2,5-Diamino-6-(5'-triphosphoryl-3',4'-trihydroxy-2'-oxopentyl)-amino-4-oxopyrimidine. Reaction R05048 (folE), as in step 3 of reaction sequence 35.
4) 2,5-Diamino-6-(5'-triphosphoryl-3',4'-trihydroxy-2'-oxopentyl)-amino-4-oxopyrimidine <=> 7,8-Dihydroneopterin 3'-triphosphate. Reaction R04639 (folE), as in step 4 of reaction sequence 35.
5) 7,8-Dihydroneopterin 3'-triphosphate <=> 6-Carboxy-5,6,7,8-tetrahydropterin. 7,8-Dihydroneopterin 3'-triphosphate + H2O <=> 6-Carboxy-5,6,7,8-tetrahydropterin + Acetaldehyde + Triphosphate (R09959, EC 4.1.2.50). Catalysed by 6-pyruvoyltetrahydropterin/6-carboxytetrahydropterin synthase: D1817_02115, D1817_05945.
6) 6-Carboxy-5,6,7,8-tetrahydropterin <=> 7-Carboxy-7-carbaguanine. 6-Carboxy-5,6,7,8-tetrahydropterin <=> 7-Carboxy-7-carbaguanine + Ammonia (R10002, EC 4.3.99.3). Catalysed by 7-carboxy-7-deazaguanine synthase: D1817_05085.
7) 7-Carboxy-7-carbaguanine <=> 7-Cyano-7-carbaguanine. Reaction R09978. No gene is listed for this step.
8) 7-Cyano-7-carbaguanine <=> 7-Aminomethyl-7-carbaguanine. Reaction R07605. No gene is listed for this step.

Reaction sequence 52 (genes listed for only part of it):
1) Phosphoenolpyruvate + D-Erythrose 4-phosphate <=> 2-Dehydro-3-deoxy-D-arabino-heptonate 7-phosphate. Reaction R01826. No gene is listed for this step.
2) 2-Dehydro-3-deoxy-D-arabino-heptonate 7-phosphate <=> 3-Dehydroquinate. 2-Dehydro-3-deoxy-D-arabino-heptonate 7-phosphate <=> 3-Dehydroquinate + Orthophosphate (R03083, EC 4.2.3.4). Catalysed by 3-dehydroquinate synthase: aroB (D1817_08790).
3) 3-Dehydroquinate <=> 3-Dehydroshikimate. 3-Dehydroquinate <=> 3-Dehydroshikimate + H2O (R03084, EC 4.2.1.10). Catalysed by 3-dehydroquinate dehydratase II: aroQ (D1817_10060).
4) 3-Dehydroshikimate <=> Shikimate. Reaction R02413. No gene is listed for this step.
5) Shikimate <=> Shikimate 3-phosphate. ATP + Shikimate <=> ADP + Shikimate 3-phosphate (R02412, EC 2.7.1.71). Catalysed by shikimate kinase: D1817_12140.
6) Shikimate 3-phosphate <=> 5-O-(1-Carboxyvinyl)-3-phosphoshikimate. Phosphoenolpyruvate + Shikimate 3-phosphate <=> Orthophosphate + 5-O-(1-Carboxyvinyl)-3-phosphoshikimate (R03460, EC 2.5.1.19). Catalysed by 3-phosphoshikimate 1-carboxyvinyltransferase: D1817_03935.
7) 5-O-(1-Carboxyvinyl)-3-phosphoshikimate <=> Chorismate. 5-O-(1-Carboxyvinyl)-3-phosphoshikimate <=> Chorismate + Orthophosphate (R01714, EC 4.2.3.5). Catalysed by chorismate synthase: D1817_09600.

Reaction sequence 53 (genes listed for only part of it):
1) UDP <=> dUDP. Reaction R02018 (D1817_02770, D1817_02765), as in step 7 of reaction sequence 8.
2) dUDP <=> dUTP. Reaction R02331 (D1817_06500), as in step 8 of reaction sequence 8.
3) dUTP <=> dUMP. dUTP + H2O <=> dUMP + Diphosphate (R02100, EC 3.6.1.23). Catalysed by dUTP diphosphatase: D1817_01255.
4) dUMP <=> dTMP. dUMP + 5,10-Methylenetetrahydrofolate <=> Dihydrofolate + dTMP (R02101, EC 2.1.1.45). Catalysed by thymidylate synthase: D1817_03655.
5) dTMP <=> dTDP. Reaction R02094. No gene is listed for this step.
6) dTDP <=> dTTP. ATP + dTDP <=> ADP + dTTP (R02093, EC 2.7.4.6). Catalysed by nucleoside-diphosphate kinase: D1817_06500.

Reaction sequence 54:
1) L-Tyrosine <=> 3-(4-Hydroxyphenyl)pyruvate. L-Tyrosine + 2-Oxoglutarate <=> 3-(4-Hydroxyphenyl)pyruvate + L-Glutamate (R00734, EC 2.6.1.1, 2.6.1.9). Catalysed by aspartate aminotransferase: D1817_03875, D1817_12475, D1817_13605; histidinol-phosphate aminotransferase: hisC.

The pathway described above: Metabolic pathways - Flavobacteriaceae bacterium AU392
KEGG pathway fbq01100
